# Ether lipid metabolism - Escherichia coli O157:H7 TW14359 (EHEC)
KEGG pathway etw00565
Organism: Escherichia coli O157:H7 TW14359 (EHEC) (Prokaryotes > Bacteria > Enterobacteria > Escherichia)
Derived from the reference map by orthology, which does not show that the pathway is active here.
Class: Metabolism > Lipid metabolism

Reactions
* O-1-Alk-1-enyl-2-acyl-sn-glycero-3-phosphoethanolamine => 1-(1-Alkenyl)-sn-glycero-3-phosphoethanolamine. O-1-Alk-1-enyl-2-acyl-sn-glycero-3-phosphoethanolamine + H2O <=> 1-(1-Alkenyl)-sn-glycero-3-phosphoethanolamine + Carboxylate (R07379, EC 3.1.1.4). Catalysed by phospholipase A1/A2: pldA (ECSP_4876).
* 1-Radyl-2-acyl-sn-glycero-3-phosphocholine => 1-Organyl-2-lyso-sn-glycero-3-phosphocholine. 1-Radyl-2-acyl-sn-glycero-3-phosphocholine + H2O <=> 1-Organyl-2-lyso-sn-glycero-3-phosphocholine + Carboxylate (R07387, EC 3.1.1.4). Catalysed by phospholipase A1/A2: pldA.
